Path2Models BMID000000141120: Streptomycin biosynthesis
Organism: Roseobacter litoralis (strain ATCC 49566 / DSM 6996 / JCM 21268 / NBRC 15278 / OCh 149)
9 reactions and 18 genes.
The model assigns no subsystems; reactions are grouped by the KEGG pathway of their KEGG reaction, so a group may be only a fragment of its pathway. Arrows are two-way because the pipeline did not curate directions.

- H(+) + beta-D-glucose 6-phosphate(2-) + ADP <=> ATP + D-glucopyranose in the intracellular. ATP:D-glucose 6-phosphotransferase (EC 2.7.1.1, 2.7.1.2), encoded by RLO149_c006680. KEGG R00299.
- H(+) + dTDP-4-dehydro-6-deoxy-L-mannose(2-) + NADPH <=> NADP(+) + dTDP-6-deoxy-beta-L-mannose in the intracellular. dTDP-6-deoxy-L-talose:NADP+ 4-oxidoreductase (EC 1.1.1.133, 1.1.1.134), encoded by RLO149_p630160 or MetaCyc_GJEH_4621_MONOMER. KEGG R02776, R02777.
- dTDP-4-dehydro-6-deoxy-L-mannose(2-) <=> dTDP-4-dehydro-6-deoxy-alpha-D-glucose in the intracellular. dTDP-4-dehydro-6-deoxy-D-glucose 3,5-epimerase (EC 5.1.3.13), encoded by RLO149_p630180 or MetaCyc_GJEH_4623_MONOMER. KEGG R06514.
- H2O + dTDP-4-dehydro-6-deoxy-alpha-D-glucose <=> dTDP-alpha-D-glucose in the intracellular. dTDPglucose 4,6-hydro-lyase (EC 4.2.1.46), encoded by RLO149_p630170 or MetaCyc_GJEH_4622_MONOMER. KEGG R06513.
- H(+) + diphosphate(3-) + dTDP-alpha-D-glucose <=> H(+) + dTTP(3-) + alpha-D-glucose 1-phosphate(2-) in the intracellular. dTTP:alpha-D-glucose-1-phosphate thymidylyltransferase (EC 2.7.7.24, 2.7.7.33), encoded by RLO149_p630150 or MetaCyc_GJEH_4620_MONOMER. KEGG R02328.
- beta-D-glucose 6-phosphate(2-) <=> alpha-D-glucose 1-phosphate(2-) in the intracellular. alpha-D-Glucose 1-phosphate 1,6-phosphomutase (EC 5.4.2.2, 5.4.2.5), encoded by RLO149_c015700. KEGG R08639.
- H(+) + NADH(2-) + 2,4,6/3,5-pentahydroxycyclohexanone <=> myo-inositol + NAD(+) in the intracellular. myo-Inositol:NAD+ 2-oxidoreductase (EC 1.1.1.18), encoded by RLO149_c000100. KEGG R01183.
- H2O + 1D-myo-inositol 3-phosphate(2-) <=> myo-inositol + phosphate in the intracellular. 1D-myo-Inositol 3-phosphate phosphohydrolase (EC 3.1.3.25), encoded by RLO149_c013410 or RLO149_c020510 or RLO149_c042940 or MetaCyc_GJEH_1144_MONOMER or MetaCyc_GJEH_1332_MONOMER or MetaCyc_GJEH_2618_MONOMER or MetaCyc_GJEH_4264_MONOMER. KEGG R01187.
- beta-D-glucose 6-phosphate(2-) <=> 1D-myo-inositol 3-phosphate(2-) in the intracellular. 1D-myo-inositol-3-phosphate lyase (isomerizing) (EC 5.5.1.4), no gene assigned. KEGG R07324.

Genes: RLO149_c006680, RLO149_c013410, RLO149_c020510, RLO149_c042940, MetaCyc_GJEH_1144_MONOMER, MetaCyc_GJEH_1332_MONOMER, MetaCyc_GJEH_2618_MONOMER, MetaCyc_GJEH_4264_MONOMER, RLO149_p630160, MetaCyc_GJEH_4621_MONOMER, RLO149_p630180, MetaCyc_GJEH_4623_MONOMER, RLO149_p630170, MetaCyc_GJEH_4622_MONOMER, RLO149_p630150, MetaCyc_GJEH_4620_MONOMER, RLO149_c015700, RLO149_c000100